One subsystem of SRR9206076.asm1 (Gibbons-Lab/2021_microbiome_course_data), a genome-scale metabolic model of an organism or community that the file does not name: 5 reactions and 3 genes.
The model file names no subsystems; reactions are grouped by the subsystem or pathway that their identifiers have in BiGG, VMH, KEGG or MetaCyc, so a group may be only a fragment of its pathway.

reaction | equation | compartment | EC | gene rule | PMID
Hydroxymethylpyrimidine kinase (CTP) | 4-Amino-5-hydroxymethyl-2-methylpyrimidine + CTP => 4-Amino-2-methyl-5-phosphomethylpyrimidine + CDP + H+ | cytosol | - | k141_355_94 | -
Hydroxymethylpyrimidine kinase (UTP) | 4-Amino-5-hydroxymethyl-2-methylpyrimidine + UTP => 4-Amino-2-methyl-5-phosphomethylpyrimidine + H+ + UDP | cytosol | - | k141_355_94 | -
Hydroxymethylpyrimidine kinase (GTP) | 4-Amino-5-hydroxymethyl-2-methylpyrimidine + GTP => 4-Amino-2-methyl-5-phosphomethylpyrimidine + GDP + H+ | cytosol | - | k141_355_94 | -
5,10-methylenetetrahydrofolate reductase (FADH2) | Flavin adenine dinucleotide reduced + H+ + 5,10-Methylenetetrahydrofolate => 5-Methyltetrahydrofolate + Flavin adenine dinucleotide oxidized | cytosol | 1.7.99.5 | k141_350_85 | -
Phosphopantothenate-cysteine ligase | D-4'-Phosphopantothenate + CTP + L-Cysteine => N-((R)-4-Phosphopantothenoyl)-L-cysteine + CDP + H+ + Phosphate | cytosol | 6.3.2.5 | k141_125_150 | -

Genes: k141_355_94, k141_350_85, k141_125_150

Subsystem: Vitamins and Cofactor Biosynthesis